Citric acid cycle in Escherichia coli P0304777 13
Subsystem of AGORA2 Escherichia coli P0304777 13, a genome-scale metabolic model of Escherichia coli P0304777 13, version 2.01. It holds 25 reactions and 34 genes.

1. aconitase (half-reaction A, Citrate hydro-lyase) (ACONTa), EC 4.2.1.3
   Citrate <-> cis-Aconitate + H2O  (cytosol)
   Genes: ECP030477713_RS00605 or (ECP030477713_RS07315 and ECP030477713_RS07315)

2. aconitase (half-reaction B, Isocitrate hydro-lyase) (ACONTb), EC 4.2.1.3
   cis-Aconitate + H2O <-> Isocitrate  (cytosol)
   Genes: ECP030477713_RS00605 or (ECP030477713_RS07315 and ECP030477713_RS07315)

3. isocitrate dehydrogenase NAD irreversible (ICDHxi)
   Isocitrate + NAD+ -> 2-Oxoglutarate + CO2 + NADH  (cytosol)

4. 2-oxoglutarate dehydrogenase (r0163c), EC 1.2.4.2
   2-Oxoglutarate + H+ + Thiamine diphosphate -> 3-Carboxy-1-hydroxypropyl-ThPP + CO2  (cytosol)
   Genes: 1116174.3.120_13.peg or 1116174.3.724_11.peg or 1116174.3.725_12.peg

5. 3-Carboxy-1-hydroxypropyl-ThPP:lipoamide (3CARLPDH), EC 1.2.4.2
   3-Carboxy-1-hydroxypropyl-ThPP + lipoamide <-> S-Succinyldihydrolipoamide + Thiamine diphosphate  (cytosol)
   Genes: 1116174.3.120_13.peg or 1116174.3.724_11.peg or 1116174.3.725_12.peg

6. Isocitrate Dehydrogenase (NADP) (ICDHy), EC 1.1.1.42
   Isocitrate + NADP+ -> 2-Oxoglutarate + CO2 + NADPH  (cytosol)
   Genes: 1116174.3.1280_7.peg

7. Isocitrate lyase (ICL), EC 4.1.3.1
   Isocitrate -> glyoxylate + Succinate  (cytosol)
   Genes: 1116174.3.4276_41.peg

8. succinate dehydrogenase (SUCD1i)
   FAD + Succinate -> FADH2 + Fumarate  (cytosol)

9. fumarate reductase (FRD2), EC 1.3.99.1
   Fumarate + Menaquinol 8 -> Menaquinone 8 + Succinate  (cytosol)
   Genes: 1116174.3.4437_26.peg or 1116174.3.4438_24.peg

10. Malate dehydrogenase (menaquinone 8 as acceptor) (MDH3), EC 1.1.5.4
   L-malate + Menaquinone 8 -> Menaquinol 8 + Oxaloacetate  (cytosol)
   Genes: 1116174.3.2381_40.peg

11. Malate Dehydrogenase (MDH), EC 1.1.1.299, 1.1.1.37
   L-malate + NAD+ <-> H+ + NADH + Oxaloacetate  (cytosol)
   Genes: 1116174.3.3502_38.peg or 1116174.3.845_38.peg

12. Oxaloacetate synthase, reversible (OAASr), EC 2.3.3.1, 2.3.3.3, 4.1.3.7
   Citrate + CoA + H+ <-> Acetyl-CoA + H2O + Oxaloacetate  (cytosol)
   Genes: 1116174.3.718.peg

13. phosphoenolpyruvate carboxykinase (PPCK), EC 4.1.1.49
   ATP + Oxaloacetate -> ADP + CO2 + Phosphoenolpyruvate  (cytosol)

14. succinate dehydrogenase (irreversible) (menaquinone8) (SUCDimq)
   Menaquinone 8 + Succinate -> Fumarate + Menaquinol 8  (cytosol)
   Genes: 1116174.3.4487_27.peg or 1116174.3.719_29.peg or 1116174.3.720_33.peg

15. fumarate reductase (FRD3), EC 1.3.99.1
   2-Demethylmenaquinol 8 + Fumarate -> 2-Demethylmenaquinone 8 + Succinate  (cytosol)
   Genes: 1116174.3.4437_26.peg or 1116174.3.4438_24.peg

16. succinate dehydrogenase (irreversible) (SUCDi), EC 1.3.5.2
   Ubiquinone-8 + Succinate -> Fumarate + Ubiquinol-8  (cytosol)
   Genes: 1116174.3.4487_27.peg or 1116174.3.719_29.peg or 1116174.3.720_33.peg

17. fumarate reductase (FRD7), EC 1.3.99.1
   Fumarate + Ubiquinol-8 -> Ubiquinone-8 + Succinate  (cytosol)

18. succinyl-CoA synthetase (ADP-forming) (SUCOAS), EC 6.2.1.5
   ATP + CoA + Succinate <-> ADP + phosphate + Succinyl-CoA  (cytosol)
   Genes: 1116174.3.726_21.peg or 1116174.3.727_20.peg

19. succinyl-CoA:enzyme N6-(dihydrolipoyl)lysine S-succinyltransferase, irreversible (r0556ci)
   dihydrolipoamide + Succinyl-CoA -> S-Succinyldihydrolipoamide + CoA  (cytosol)
   Genes: 1116174.3.120_13.peg or 1116174.3.724_11.peg or 1116174.3.725_12.peg

20. Fumarase (FUM), EC 4.2.1.2
   Fumarate + H2O <-> L-malate  (cytosol)
   Genes: 1116174.3.1701_36.peg or 1116174.3.1702_34.peg or 1116174.3.4403_34.peg or 1116174.3.4421_36.peg

21. (S)-Malate:FAD oxidoreductase, irreversible (MALFADOi)
   FAD + L-malate -> FADH2 + Oxaloacetate  (cytosol)
   Genes: ECP030477713_RS12110

22. Malate dehydrogenase (ubiquinone 8 as acceptor) (MDH2), EC 1.1.5.4
   L-malate + Ubiquinone-8 -> Oxaloacetate + Ubiquinol-8  (cytosol)
   Genes: 1116174.3.2381_40.peg

23. malic enzyme (NAD) (ME1), EC 1.1.1.38
   L-malate + NAD+ -> CO2 + NADH + Pyruvate  (cytosol)
   Genes: ECP030477713_RS10420

24. Citrate Lyase (CITL), EC 4.1.3.6
   Citrate -> Acetate + Oxaloacetate  (cytosol)
   Genes: ECP030477713_RS03095 or ECP030477713_RS03090 or ECP030477713_RS03100

25. succinate dehyrdogenase (SUCD4), EC 1.3.99.1
   FADH2 + Ubiquinone-8 <-> FAD + Ubiquinol-8  (cytosol)
   Genes: ((ECP030477713_RS22695 or ECP030477713_RS22435 or ECP030477713_RS03595) and (ECP030477713_RS03600 or ECP030477713_RS22430)) or ECP030477713_RS03585 or ECP030477713_RS03590

Genes: 1116174.3.120_13.peg, 1116174.3.724_11.peg, 1116174.3.725_12.peg, ECP030477713_RS00605, ECP030477713_RS07315, ECP030477713_RS03095, ECP030477713_RS03090, ECP030477713_RS03100, 1116174.3.4437_26.peg, 1116174.3.4438_24.peg, 1116174.3.1701_36.peg, 1116174.3.1702_34.peg, 1116174.3.4403_34.peg, 1116174.3.4421_36.peg, 1116174.3.1280_7.peg, 1116174.3.4276_41.peg, ECP030477713_RS12110, 1116174.3.3502_38.peg, 1116174.3.845_38.peg, 1116174.3.2381_40.peg, ECP030477713_RS10420, 1116174.3.718.peg, ECP030477713_RS22695, ECP030477713_RS22435, ECP030477713_RS03595, ECP030477713_RS03600, ECP030477713_RS22430, ECP030477713_RS03585, ECP030477713_RS03590, 1116174.3.4487_27.peg, 1116174.3.719_29.peg, 1116174.3.720_33.peg, 1116174.3.726_21.peg, 1116174.3.727_20.peg